De Novo Triacylglycerol Biosynthesis TG(8:0/13:0/18:0) (SMP0139504)

Organism: Mus musculus
Category: Metabolite Pathway / Metabolic

Summary:
A triglyceride (TG, triacylglycerol, TAG, or triacylglyceride) is an ester derived from glycerol and three fatty acids. Triglycerides are the main constituents of body fat in humans and other animals, as well as vegetable fat. They are also present in the blood to enable the bidirectional transference of adipose fat and blood glucose from the liver, and are a major component of human skin oils. (Wikipedia) De novo biosynthesis of triglycerides is also known as the phosphatidic acid pathway, and it is mainly associated with the liver and adipose tissue. All membrane-localized enzymes are coloured dark green in the image. First, dihydroxyacetone phosphate (or glycerone phosphate) from glycolysis is used by the cytosolic enzyme glycerol-3-phosphate dehydrogenase [NAD(+)] to synthesize sn-glycerol 3-phosphate. Second, the mitochondrial outer membrane enzyme glycerol-3-phosphate acyltransferase esterifies an acyl-group to the sn-1 position of sn-glycerol 3-phosphate to form 1-acyl-sn-glycerol 3-phosphate (lysophosphatidic acid or LPA). The next three steps are localized to the endoplasmic reticulum membrane. The enzyme 1-acyl-sn-glycerol-3-phosphate acyltransferase converts LPA into phosphatidic acid (1,2-diacyl-sn-glycerol 3-phosphate) by esterifying an acyl-group to the sn-2 position of the glycerol backbone. Next, magnesium-dependent phosphatidate phosphatase catalyzes the conversion of phosphatidic acid into diacylglycerol. Last, the enzyme diacylglycerol O-acyltransferase synthesizes triacylglycerol from diacylglycerol and a fatty acyl-CoA.

Proteins:
Glycerol-3-phosphate dehydrogenase [NAD(+)], cytoplasmic (Gpd1, P13707); Glycerol-3-phosphate dehydrogenase [NAD(+)], cytoplasmic (Gpd1, Q5DTS5); Glycerol-3-phosphate acyltransferase; 1-acyl-sn-glycerol-3-phosphate acyltransferase

Genes in the diagram:
Gpam, Agpat1, Lpin1, Dgat1

Metabolites:
Coenzyme A; DG(8:0/13:0/0:0); Dihydroxyacetone phosphate; Glycerol 3-phosphate; Hydrogen Ion; LysoPA(8:0/0:0); NAD; NADH; Octanoyl-CoA; PA(8:0/13:0); Phosphate; Stearoyl-CoA; TG(8:0/13:0/18:0); Tridecanoyl-CoA; Water

Reactions among these elements:
1. Dihydroxyacetone phosphate + NADH => Glycerol 3-phosphate + NAD; catalysed by Glycerol-3-phosphate dehydrogenase [NAD(+)], cytoplasmic (Gpd1)
2. Octanoyl-CoA + Glycerol 3-phosphate => Coenzyme A + LysoPA(8:0/0:0); catalysed by Glycerol-3-phosphate acyltransferase (Gpam)
3. LysoPA(8:0/0:0) + Tridecanoyl-CoA => Coenzyme A + PA(8:0/13:0); catalysed by 1-Acyl-sn-glycerol-3-phosphate acyltransferase (Agpat2)
4. PA(8:0/13:0) + Water => DG(8:0/13:0/0:0) + Phosphate; catalysed by Phosphatidate phosphatase (Lpin1)
5. DG(8:0/13:0/0:0) + Stearoyl-CoA => TG(8:0/13:0/18:0) + Coenzyme A; catalysed by Diacylglycerol O-acyltransferase

References:
PMID 3027100, PMID 3755721, PMID 3015943, PMID 1721057, PMID 16682971, PMID 16141072, PMID 9299423, PMID 14656967, PMID 15367102, PMID 11792863, PMID 11138012, PMID 9789033